Fatty acid metabolism - Stenotrophomonas oahuensis
KEGG pathway sou01212
Organism: Stenotrophomonas oahuensis (Prokaryotes > Bacteria > other Gammaproteobacteria > Stenotrophomonas)
Genes are placed on KEGG's reference pathway by orthology. The organism may not use every step.
Class: Pathway map

## Fatty acid biosynthesis, elongation (module M00083, complete in this genome)
(1) Acetyl-[acyl-carrier protein] + Malonyl-[acyl-carrier protein] => Acetoacetyl-[acp]. Acetyl-[acyl-carrier protein] + Malonyl-[acyl-carrier protein] <=> Acetoacetyl-[acp] + CO2 + Acyl-carrier protein (R04355, EC 2.3.1.179, 2.3.1.41). Catalysed by 3-oxoacyl-[acyl-carrier-protein] synthase I: PDM29_06400, fabB (PDM29_10070); 3-oxoacyl-[acyl-carrier-protein] synthase II: PDM29_06385, fabF (PDM29_12105).
(2) Acetoacetyl-[acp] => (3R)-3-Hydroxybutanoyl-[acyl-carrier protein]. (3R)-3-Hydroxybutanoyl-[acyl-carrier protein] + NADP+ <=> Acetoacetyl-[acp] + NADPH + H+ (R04533, EC 1.1.1.100). Catalysed by 3-oxoacyl-[acyl-carrier protein] reductase: PDM29_05920, fabG (PDM29_06390), fabG (PDM29_12095), PDM29_15870.
(3) (3R)-3-Hydroxybutanoyl-[acyl-carrier protein] => But-2-enoyl-[acyl-carrier protein]. (3R)-3-Hydroxybutanoyl-[acyl-carrier protein] <=> But-2-enoyl-[acyl-carrier protein] + H2O (R04428, EC 4.2.1.59). Catalysed by 3-hydroxyacyl-[acyl-carrier protein] dehydratase / trans-2-decenoyl-[acyl-carrier protein] isomerase: fabA (PDM29_10075); 3-hydroxyacyl-[acyl-carrier-protein] dehydratase: fabZ (PDM29_13845).
(4) But-2-enoyl-[acyl-carrier protein] => Butyryl-[acp]. Butyryl-[acp] + NAD+ <=> But-2-enoyl-[acyl-carrier protein] + NADH + H+ (R04429, EC 1.3.1.9). Catalysed by enoyl-[acyl-carrier protein] reductase / trans-2-enoyl-CoA reductase (NAD+): PDM29_15435.
(5) Butyryl-[acp] + Malonyl-[acyl-carrier protein] => 3-Oxohexanoyl-[acp]. Butyryl-[acp] + Malonyl-[acyl-carrier protein] <=> 3-Oxohexanoyl-[acp] + CO2 + Acyl-carrier protein (R04952, EC 2.3.1.179, 2.3.1.41). Catalysed by 3-oxoacyl-[acyl-carrier-protein] synthase I: PDM29_06400, fabB; 3-oxoacyl-[acyl-carrier-protein] synthase II: PDM29_06385, fabF.
(6) 3-Oxohexanoyl-[acp] => (3R)-3-Hydroxyhexanoyl-[acyl-carrier protein]. (3R)-3-Hydroxyhexanoyl-[acyl-carrier protein] + NADP+ <=> 3-Oxohexanoyl-[acp] + NADPH + H+ (R04953, EC 1.1.1.100). Catalysed by 3-oxoacyl-[acyl-carrier protein] reductase: PDM29_05920, fabG, PDM29_15870.
(7) (3R)-3-Hydroxyhexanoyl-[acyl-carrier protein] => trans-Hex-2-enoyl-[acp]. (3R)-3-Hydroxyhexanoyl-[acyl-carrier protein] <=> trans-Hex-2-enoyl-[acp] + H2O (R04954, EC 4.2.1.59). Catalysed by 3-hydroxyacyl-[acyl-carrier protein] dehydratase / trans-2-decenoyl-[acyl-carrier protein] isomerase: fabA; 3-hydroxyacyl-[acyl-carrier-protein] dehydratase: fabZ.
(8) trans-Hex-2-enoyl-[acp] => Hexanoyl-[acp]. Hexanoyl-[acp] + NAD+ <=> trans-Hex-2-enoyl-[acp] + NADH + H+ (R04955, EC 1.3.1.9). Catalysed by enoyl-[acyl-carrier protein] reductase / trans-2-enoyl-CoA reductase (NAD+): PDM29_15435.
(9) Hexanoyl-[acp] + Malonyl-[acyl-carrier protein] => 3-Oxooctanoyl-[acp]. Hexanoyl-[acp] + Malonyl-[acyl-carrier protein] <=> 3-Oxooctanoyl-[acp] + CO2 + Acyl-carrier protein (R04957, EC 2.3.1.179, 2.3.1.41). Catalysed by 3-oxoacyl-[acyl-carrier-protein] synthase I: PDM29_06400, fabB; 3-oxoacyl-[acyl-carrier-protein] synthase II: PDM29_06385, fabF.
(10) 3-Oxooctanoyl-[acp] => (3R)-3-Hydroxyoctanoyl-[acyl-carrier protein]. (3R)-3-Hydroxyoctanoyl-[acyl-carrier protein] + NADP+ <=> 3-Oxooctanoyl-[acp] + NADPH + H+ (R04536, EC 1.1.1.100). Catalysed by 3-oxoacyl-[acyl-carrier protein] reductase: PDM29_05920, fabG, PDM29_15870.
(11) (3R)-3-Hydroxyoctanoyl-[acyl-carrier protein] => trans-Oct-2-enoyl-[acp]. (3R)-3-Hydroxyoctanoyl-[acyl-carrier protein] <=> trans-Oct-2-enoyl-[acp] + H2O (R04537, EC 4.2.1.59). Catalysed by 3-hydroxyacyl-[acyl-carrier protein] dehydratase / trans-2-decenoyl-[acyl-carrier protein] isomerase: fabA; 3-hydroxyacyl-[acyl-carrier-protein] dehydratase: fabZ.
(12) trans-Oct-2-enoyl-[acp] => Octanoyl-[acp]. Octanoyl-[acp] + NAD+ <=> trans-Oct-2-enoyl-[acp] + NADH + H+ (R04958, EC 1.3.1.9). Catalysed by enoyl-[acyl-carrier protein] reductase / trans-2-enoyl-CoA reductase (NAD+): PDM29_15435.
(13) Octanoyl-[acp] + Malonyl-[acyl-carrier protein] => 3-Oxodecanoyl-[acp]. Octanoyl-[acp] + Malonyl-[acyl-carrier protein] <=> 3-Oxodecanoyl-[acp] + CO2 + Acyl-carrier protein (R04960, EC 2.3.1.179, 2.3.1.41). Catalysed by 3-oxoacyl-[acyl-carrier-protein] synthase I: PDM29_06400, fabB; 3-oxoacyl-[acyl-carrier-protein] synthase II: PDM29_06385, fabF.
(14) 3-Oxodecanoyl-[acp] => (3R)-3-Hydroxydecanoyl-[acyl-carrier protein]. (3R)-3-Hydroxydecanoyl-[acyl-carrier protein] + NADP+ <=> 3-Oxodecanoyl-[acp] + NADPH (R04534, EC 1.1.1.100). Catalysed by 3-oxoacyl-[acyl-carrier protein] reductase: PDM29_05920, fabG, PDM29_15870.
(15) (3R)-3-Hydroxydecanoyl-[acyl-carrier protein] => trans-Dec-2-enoyl-[acp]. (3R)-3-Hydroxydecanoyl-[acyl-carrier protein] <=> trans-Dec-2-enoyl-[acp] + H2O (R04535, EC 4.2.1.59). Catalysed by 3-hydroxyacyl-[acyl-carrier protein] dehydratase / trans-2-decenoyl-[acyl-carrier protein] isomerase: fabA; 3-hydroxyacyl-[acyl-carrier-protein] dehydratase: fabZ.
(16) trans-Dec-2-enoyl-[acp] => Decanoyl-[acp]. Decanoyl-[acp] + NAD+ <=> trans-Dec-2-enoyl-[acp] + NADH + H+ (R04961, EC 1.3.1.9). Catalysed by enoyl-[acyl-carrier protein] reductase / trans-2-enoyl-CoA reductase (NAD+): PDM29_15435.
(17) Decanoyl-[acp] + Malonyl-[acyl-carrier protein] => 3-Oxododecanoyl-[acp]. Decanoyl-[acp] + Malonyl-[acyl-carrier protein] <=> 3-Oxododecanoyl-[acp] + CO2 + Acyl-carrier protein (R04963, EC 2.3.1.179, 2.3.1.41). Catalysed by 3-oxoacyl-[acyl-carrier-protein] synthase I: PDM29_06400, fabB; 3-oxoacyl-[acyl-carrier-protein] synthase II: PDM29_06385, fabF.
(18) 3-Oxododecanoyl-[acp] => (3R)-3-Hydroxydodecanoyl-[acyl-carrier protein]. (3R)-3-Hydroxydodecanoyl-[acyl-carrier protein] + NADP+ <=> 3-Oxododecanoyl-[acp] + NADPH + H+ (R04964, EC 1.1.1.100). Catalysed by 3-oxoacyl-[acyl-carrier protein] reductase: PDM29_05920, fabG, PDM29_15870.
(19) (3R)-3-Hydroxydodecanoyl-[acyl-carrier protein] => trans-Dodec-2-enoyl-[acp]. (3R)-3-Hydroxydodecanoyl-[acyl-carrier protein] <=> trans-Dodec-2-enoyl-[acp] + H2O (R04965, EC 4.2.1.59). Catalysed by 3-hydroxyacyl-[acyl-carrier protein] dehydratase / trans-2-decenoyl-[acyl-carrier protein] isomerase: fabA; 3-hydroxyacyl-[acyl-carrier-protein] dehydratase: fabZ.
(20) trans-Dodec-2-enoyl-[acp] => Dodecanoyl-[acyl-carrier protein]. Dodecanoyl-[acyl-carrier protein] + NAD+ <=> trans-Dodec-2-enoyl-[acp] + NADH + H+ (R04724, EC 1.3.1.9). Catalysed by enoyl-[acyl-carrier protein] reductase / trans-2-enoyl-CoA reductase (NAD+): PDM29_15435.
(21) Dodecanoyl-[acyl-carrier protein] + Malonyl-[acyl-carrier protein] => 3-Oxotetradecanoyl-[acp]. Dodecanoyl-[acyl-carrier protein] + Malonyl-[acyl-carrier protein] <=> 3-Oxotetradecanoyl-[acp] + CO2 + Acyl-carrier protein (R04726, EC 2.3.1.179, 2.3.1.41). Catalysed by 3-oxoacyl-[acyl-carrier-protein] synthase I: PDM29_06400, fabB; 3-oxoacyl-[acyl-carrier-protein] synthase II: PDM29_06385, fabF.
(22) 3-Oxotetradecanoyl-[acp] => (3R)-3-Hydroxytetradecanoyl-[acyl-carrier protein]. (3R)-3-Hydroxytetradecanoyl-[acyl-carrier protein] + NADP+ <=> 3-Oxotetradecanoyl-[acp] + NADPH + H+ (R04566, EC 1.1.1.100). Catalysed by 3-oxoacyl-[acyl-carrier protein] reductase: PDM29_05920, fabG, PDM29_15870.
(23) (3R)-3-Hydroxytetradecanoyl-[acyl-carrier protein] => trans-Tetradec-2-enoyl-[acp]. (3R)-3-Hydroxytetradecanoyl-[acyl-carrier protein] <=> trans-Tetradec-2-enoyl-[acp] + H2O (R04568, EC 4.2.1.59). Catalysed by 3-hydroxyacyl-[acyl-carrier protein] dehydratase / trans-2-decenoyl-[acyl-carrier protein] isomerase: fabA; 3-hydroxyacyl-[acyl-carrier-protein] dehydratase: fabZ.
(24) trans-Tetradec-2-enoyl-[acp] => Tetradecanoyl-[acp]. Tetradecanoyl-[acp] + NAD+ <=> trans-Tetradec-2-enoyl-[acp] + NADH + H+ (R04966, EC 1.3.1.9). Catalysed by enoyl-[acyl-carrier protein] reductase / trans-2-enoyl-CoA reductase (NAD+): PDM29_15435.
(25) Tetradecanoyl-[acp] + Malonyl-[acyl-carrier protein] => 3-Oxohexadecanoyl-[acp]. Tetradecanoyl-[acp] + Malonyl-[acyl-carrier protein] <=> 3-Oxohexadecanoyl-[acp] + CO2 + Acyl-carrier protein (R04968, EC 2.3.1.179, 2.3.1.41). Catalysed by 3-oxoacyl-[acyl-carrier-protein] synthase I: PDM29_06400, fabB; 3-oxoacyl-[acyl-carrier-protein] synthase II: PDM29_06385, fabF.
(26) 3-Oxohexadecanoyl-[acp] => (3R)-3-Hydroxypalmitoyl-[acyl-carrier protein]. (3R)-3-Hydroxypalmitoyl-[acyl-carrier protein] + NADP+ <=> 3-Oxohexadecanoyl-[acp] + NADPH + H+ (R04543, EC 1.1.1.100). Catalysed by 3-oxoacyl-[acyl-carrier protein] reductase: PDM29_05920, fabG, PDM29_15870.
(27) (3R)-3-Hydroxypalmitoyl-[acyl-carrier protein] => trans-Hexadec-2-enoyl-[acp]. (3R)-3-Hydroxypalmitoyl-[acyl-carrier protein] <=> trans-Hexadec-2-enoyl-[acp] + H2O (R04544, EC 4.2.1.59). Catalysed by 3-hydroxyacyl-[acyl-carrier protein] dehydratase / trans-2-decenoyl-[acyl-carrier protein] isomerase: fabA; 3-hydroxyacyl-[acyl-carrier-protein] dehydratase: fabZ.
(28) trans-Hexadec-2-enoyl-[acp] => Hexadecanoyl-[acp]. Hexadecanoyl-[acp] + NAD+ <=> trans-Hexadec-2-enoyl-[acp] + NADH + H+ (R04969, EC 1.3.1.9). Catalysed by enoyl-[acyl-carrier protein] reductase / trans-2-enoyl-CoA reductase (NAD+): PDM29_15435.

## beta-Oxidation (module M00087, complete in this genome)
(1) Palmitoyl-CoA => trans-Hexadec-2-enoyl-CoA. Palmitoyl-CoA + FAD <=> trans-Hexadec-2-enoyl-CoA + FADH2 (R01279, EC 1.3.99.-). Catalysed by acyl-CoA dehydrogenase: PDM29_02205.
(2) trans-Hexadec-2-enoyl-CoA <=> (S)-3-Hydroxyhexadecanoyl-CoA. (S)-3-Hydroxyhexadecanoyl-CoA <=> trans-Hexadec-2-enoyl-CoA + H2O (R04738, EC 4.2.1.17). Catalysed by 3-hydroxyacyl-CoA dehydrogenase / enoyl-CoA hydratase / 3-hydroxybutyryl-CoA epimerase: PDM29_01775.
(3) (S)-3-Hydroxyhexadecanoyl-CoA <=> 3-Oxopalmitoyl-CoA. (S)-3-Hydroxyhexadecanoyl-CoA + NAD+ <=> 3-Oxopalmitoyl-CoA + NADH + H+ (R04737, EC 1.1.1.35). Catalysed by 3-hydroxyacyl-CoA dehydrogenase / enoyl-CoA hydratase / 3-hydroxybutyryl-CoA epimerase: PDM29_01775; 3-hydroxyacyl-CoA dehydrogenase: PDM29_15600.
(4) 3-Oxopalmitoyl-CoA <=> Tetradecanoyl-CoA + Acetyl-CoA. Tetradecanoyl-CoA + Acetyl-CoA <=> CoA + 3-Oxopalmitoyl-CoA (R03991, EC 2.3.1.16). Catalysed by acetyl-CoA acyltransferase: PDM29_15595.
(5) Tetradecanoyl-CoA => trans-Tetradec-2-enoyl-CoA. Tetradecanoyl-CoA + FAD <=> trans-Tetradec-2-enoyl-CoA + FADH2 (R03990, EC 1.3.99.-). Catalysed by acyl-CoA dehydrogenase: PDM29_02205.
(6) trans-Tetradec-2-enoyl-CoA <=> (S)-3-Hydroxytetradecanoyl-CoA. (S)-3-Hydroxytetradecanoyl-CoA <=> trans-Tetradec-2-enoyl-CoA + H2O (R04740, EC 4.2.1.17). Catalysed by 3-hydroxyacyl-CoA dehydrogenase / enoyl-CoA hydratase / 3-hydroxybutyryl-CoA epimerase: PDM29_01775.
(7) (S)-3-Hydroxytetradecanoyl-CoA <=> 3-Oxotetradecanoyl-CoA. (S)-3-Hydroxytetradecanoyl-CoA + NAD+ <=> 3-Oxotetradecanoyl-CoA + NADH (R04739, EC 1.1.1.35). Catalysed by 3-hydroxyacyl-CoA dehydrogenase / enoyl-CoA hydratase / 3-hydroxybutyryl-CoA epimerase: PDM29_01775; 3-hydroxyacyl-CoA dehydrogenase: PDM29_15600.
(8) 3-Oxotetradecanoyl-CoA <=> Lauroyl-CoA + Acetyl-CoA. Lauroyl-CoA + Acetyl-CoA <=> CoA + 3-Oxotetradecanoyl-CoA (R03858, EC 2.3.1.16). Catalysed by acetyl-CoA acyltransferase: PDM29_15595.
(9) Lauroyl-CoA => 2-trans-Dodecenoyl-CoA. Lauroyl-CoA + FAD <=> 2-trans-Dodecenoyl-CoA + FADH2 (R03857, EC 1.3.99.-). Catalysed by acyl-CoA dehydrogenase: PDM29_02205.
(10) 2-trans-Dodecenoyl-CoA <=> (S)-3-Hydroxydodecanoyl-CoA. (S)-3-Hydroxydodecanoyl-CoA <=> 2-trans-Dodecenoyl-CoA + H2O (R04170, EC 4.2.1.17). Catalysed by 3-hydroxyacyl-CoA dehydrogenase / enoyl-CoA hydratase / 3-hydroxybutyryl-CoA epimerase: PDM29_01775.
(11) (S)-3-Hydroxydodecanoyl-CoA <=> 3-Oxododecanoyl-CoA. (S)-3-Hydroxydodecanoyl-CoA + NAD+ <=> 3-Oxododecanoyl-CoA + NADH + H+ (R04741, EC 1.1.1.35). Catalysed by 3-hydroxyacyl-CoA dehydrogenase / enoyl-CoA hydratase / 3-hydroxybutyryl-CoA epimerase: PDM29_01775; 3-hydroxyacyl-CoA dehydrogenase: PDM29_15600.
(12) 3-Oxododecanoyl-CoA <=> Decanoyl-CoA + Acetyl-CoA. Decanoyl-CoA + Acetyl-CoA <=> CoA + 3-Oxododecanoyl-CoA (R04742, EC 2.3.1.16). Catalysed by acetyl-CoA acyltransferase: PDM29_15595.
(13) Decanoyl-CoA => trans-Dec-2-enoyl-CoA. Decanoyl-CoA + FAD <=> trans-Dec-2-enoyl-CoA + FADH2 (R04754, EC 1.3.99.-). Catalysed by acyl-CoA dehydrogenase: PDM29_02205.
(14) trans-Dec-2-enoyl-CoA <=> (S)-Hydroxydecanoyl-CoA. (S)-Hydroxydecanoyl-CoA <=> trans-Dec-2-enoyl-CoA + H2O (R04744, EC 4.2.1.17). Catalysed by 3-hydroxyacyl-CoA dehydrogenase / enoyl-CoA hydratase / 3-hydroxybutyryl-CoA epimerase: PDM29_01775.
(15) (S)-Hydroxydecanoyl-CoA <=> 3-Oxodecanoyl-CoA. (S)-Hydroxydecanoyl-CoA + NAD+ <=> 3-Oxodecanoyl-CoA + NADH + H+ (R04743, EC 1.1.1.35). Catalysed by 3-hydroxyacyl-CoA dehydrogenase: PDM29_15600.
(16) 3-Oxodecanoyl-CoA <=> Octanoyl-CoA + Acetyl-CoA. Octanoyl-CoA + Acetyl-CoA <=> CoA + 3-Oxodecanoyl-CoA (R03778, EC 2.3.1.16). Catalysed by acetyl-CoA acyltransferase: PDM29_15595.
(17) Octanoyl-CoA => trans-Oct-2-enoyl-CoA. Octanoyl-CoA + FAD <=> trans-Oct-2-enoyl-CoA + FADH2 (R03777, EC 1.3.99.-). Catalysed by acyl-CoA dehydrogenase: PDM29_02205.
(18) trans-Oct-2-enoyl-CoA <=> (S)-3-Hydroxyoctanoyl-CoA. (S)-3-Hydroxyoctanoyl-CoA <=> trans-Oct-2-enoyl-CoA + H2O (R04746, EC 4.2.1.17). Catalysed by 3-hydroxyacyl-CoA dehydrogenase / enoyl-CoA hydratase / 3-hydroxybutyryl-CoA epimerase: PDM29_01775.
(19) (S)-3-Hydroxyoctanoyl-CoA <=> 3-Oxooctanoyl-CoA. (S)-3-Hydroxyoctanoyl-CoA + NAD+ <=> 3-Oxooctanoyl-CoA + NADH + H+ (R04745, EC 1.1.1.35). Catalysed by 3-hydroxyacyl-CoA dehydrogenase / enoyl-CoA hydratase / 3-hydroxybutyryl-CoA epimerase: PDM29_01775; 3-hydroxyacyl-CoA dehydrogenase: PDM29_15600.
(20) 3-Oxooctanoyl-CoA <=> Hexanoyl-CoA + Acetyl-CoA. Hexanoyl-CoA + Acetyl-CoA <=> CoA + 3-Oxooctanoyl-CoA (R04747, EC 2.3.1.16). Catalysed by acetyl-CoA acyltransferase: PDM29_15595.
(21) Hexanoyl-CoA => trans-Hex-2-enoyl-CoA. Hexanoyl-CoA + FAD <=> trans-Hex-2-enoyl-CoA + FADH2 (R04751, EC 1.3.99.-). Catalysed by acyl-CoA dehydrogenase: PDM29_02205.
(22) trans-Hex-2-enoyl-CoA <=> (S)-Hydroxyhexanoyl-CoA. (S)-Hydroxyhexanoyl-CoA <=> trans-Hex-2-enoyl-CoA + H2O (R04749, EC 4.2.1.17). Catalysed by 3-hydroxyacyl-CoA dehydrogenase / enoyl-CoA hydratase / 3-hydroxybutyryl-CoA epimerase: PDM29_01775.
(23) (S)-Hydroxyhexanoyl-CoA <=> 3-Oxohexanoyl-CoA. (S)-Hydroxyhexanoyl-CoA + NAD+ <=> 3-Oxohexanoyl-CoA + NADH + H+ (R04748, EC 1.1.1.35). Catalysed by 3-hydroxyacyl-CoA dehydrogenase / enoyl-CoA hydratase / 3-hydroxybutyryl-CoA epimerase: PDM29_01775; 3-hydroxyacyl-CoA dehydrogenase: PDM29_15600.
(24) 3-Oxohexanoyl-CoA <=> Butanoyl-CoA + Acetyl-CoA. Acetyl-CoA + Butanoyl-CoA <=> CoA + 3-Oxohexanoyl-CoA (R01177, EC 2.3.1.16, 2.3.1.9). Catalysed by acetyl-CoA C-acetyltransferase: PDM29_01645, PDM29_07960; acetyl-CoA acyltransferase: PDM29_15595.
(25) Butanoyl-CoA <=> Crotonoyl-CoA. Butanoyl-CoA + FAD <=> FADH2 + Crotonoyl-CoA (R01175, EC 1.3.99.-). Catalysed by acyl-CoA dehydrogenase: PDM29_02205.
(26) Crotonoyl-CoA <=> (S)-3-Hydroxybutanoyl-CoA. (S)-3-Hydroxybutanoyl-CoA <=> Crotonoyl-CoA + H2O (R03026, EC 4.2.1.17). Catalysed by 3-hydroxyacyl-CoA dehydrogenase / enoyl-CoA hydratase / 3-hydroxybutyryl-CoA epimerase: PDM29_01775.
(27) (S)-3-Hydroxybutanoyl-CoA <=> Acetoacetyl-CoA. (S)-3-Hydroxybutanoyl-CoA + NAD+ <=> Acetoacetyl-CoA + NADH + H+ (R01975, EC 1.1.1.35). Catalysed by 3-hydroxyacyl-CoA dehydrogenase / enoyl-CoA hydratase / 3-hydroxybutyryl-CoA epimerase: PDM29_01775; 3-hydroxyacyl-CoA dehydrogenase: PDM29_15600.
(28) Acetoacetyl-CoA <=> Acetyl-CoA. 2 Acetyl-CoA <=> CoA + Acetoacetyl-CoA (R00238, EC 2.3.1.16, 2.3.1.9). Catalysed by acetyl-CoA C-acetyltransferase: PDM29_01645, PDM29_07960; acetyl-CoA acyltransferase: PDM29_15595.

## Fatty acid biosynthesis, initiation (module M00082, complete in this genome)
(1) Acetyl-CoA => Malonyl-CoA. ATP + Acetyl-CoA + HCO3- <=> ADP + Orthophosphate + Malonyl-CoA (R00742, EC 6.4.1.2). Catalysed by acetyl-CoA carboxylase, biotin carboxylase subunit: accC (PDM29_05010); acetyl-CoA carboxylase carboxyl transferase subunit alpha: PDM29_13820; acetyl-CoA carboxylase carboxyl transferase subunit beta: accD (PDM29_00950); acetyl-CoA carboxylase biotin carboxyl carrier protein: accB (PDM29_05005).
(2) Malonyl-CoA => Malonyl-[acyl-carrier protein]. Malonyl-CoA + Acyl-carrier protein <=> CoA + Malonyl-[acyl-carrier protein] (R01626, EC 2.3.1.39). Catalysed by [acyl-carrier-protein] S-malonyltransferase: fabD (PDM29_12090), mdcH (PDM29_12975).
(3) From the substrate of step 1: Acetyl-CoA => Acetyl-[acyl-carrier protein]. Reaction R01624. No gene is listed for this step.
(4) Acetyl-[acyl-carrier protein] + Malonyl-[acyl-carrier protein] => Acetoacetyl-[acp]. Reaction R04355 (PDM29_06400, fabB, PDM29_06385, fabF), as in step 1 of module M00083.
- Alternative to steps 3-4: Acetyl-CoA + Malonyl-[acyl-carrier protein] => Acetoacetyl-[acp]. Acetyl-CoA + Malonyl-[acyl-carrier protein] <=> Acetoacetyl-[acp] + CoA + CO2 (R10707, EC 2.3.1.180). Catalysed by 3-oxoacyl-[acyl-carrier-protein] synthase III: PDM29_12080, PDM29_19610.

## Further reactions
- Hexadecanoic acid => Palmitoyl-CoA. ATP + Hexadecanoic acid + CoA <=> AMP + Palmitoyl-CoA + Diphosphate (R01280, EC 6.2.1.3). Catalysed by long-chain-fatty-acid---CoA ligase: PDM29_16245.
- Hexadecanoyl-[acp] => 3-Oxostearoyl-[acp]. Hexadecanoyl-[acp] + Malonyl-[acyl-carrier protein] <=> 3-Oxostearoyl-[acp] + Acyl-carrier protein + CO2 (R07762, EC 2.3.1.179, 2.3.1.41). Catalysed by 3-oxoacyl-[acyl-carrier-protein] synthase I: PDM29_06400, fabB; 3-oxoacyl-[acyl-carrier-protein] synthase II: PDM29_06385, fabF.
- 3-Oxostearoyl-[acp] => (3R)-3-Hydroxyoctadecanoyl-[acyl-carrier protein]. 3-Oxostearoyl-[acp] + NADPH + H+ <=> (3R)-3-Hydroxyoctadecanoyl-[acyl-carrier protein] + NADP+ (R07763, EC 1.1.1.100). Catalysed by 3-oxoacyl-[acyl-carrier protein] reductase: PDM29_05920, fabG, PDM29_15870.
- (3R)-3-Hydroxyoctadecanoyl-[acyl-carrier protein] => (2E)-Octadecenoyl-[acp]. (3R)-3-Hydroxyoctadecanoyl-[acyl-carrier protein] <=> (2E)-Octadecenoyl-[acp] + H2O (R07764, EC 2.3.1.-, 4.2.1.-). Catalysed by 3-hydroxyacyl-[acyl-carrier-protein] dehydratase: fabZ.
- Links Stearoyl-CoA and Oleoyl-CoA. Stearoyl-CoA + 2 Ferrocytochrome b5 + Oxygen + 2 H+ <=> Oleoyl-CoA + 2 Ferricytochrome b5 + 2 H2O (R02222, EC 1.14.19.1). Catalysed by stearoyl-CoA desaturase (Delta-9 desaturase): PDM29_07485, PDM29_18185.
- Links Stearoyl-CoA and Oleoyl-CoA. Stearoyl-CoA + NADPH + H+ + Oxygen <=> Oleoyl-CoA + NADP+ + 2 H2O (R12048, EC 1.14.19.-). Catalysed by NADPH-dependent stearoyl-CoA 9-desaturase: PDM29_13510; stearoyl-CoA 9-desaturase NADPH oxidoreductase: PDM29_13505.

## Modules complete in this genome
- beta-Oxidation, acyl-CoA synthesis (M00086)
- Fatty acid biosynthesis, initiation (M00082)
- Fatty acid biosynthesis, elongation (M00083)
- beta-Oxidation (M00087)
